AGORA2 Helicobacter pylori Hp A 9: Transport, periplasmatic
Organism: Helicobacter pylori Hp A 9
217 reactions.
Reactions are grouped by the subsystem they have in other AGORA2 strains.

1. 7-Aminoclonazepam diffusion extracellular to periplasm (7A_CZPtex)
   7-Aminoclonazepam [extracellular] ⇌ 7-Aminoclonazepam [periplasm]

2. 7-Aminoclonazepam transport, reversible, hypothetical reaction, periplasmatic (t7ACZPpp)
   7-Aminoclonazepam [periplasm] ⇌ 7-Aminoclonazepam [cytoplasm]

3. acetoacetate diffusion extracellular to periplasm (ACACtex)
   Acetoacetate [extracellular] ⇌ Acetoacetate [periplasm]

4. Acetoacetate Transport via Proton Symport, periplasmatic (ACACt2pp)
   Acetoacetate [periplasm] + H+ [periplasm] ⇌ Acetoacetate [cytoplasm] + H+ [cytoplasm]

5. acetate diffusion extracellular to periplasm (ACtex)
   Acetate [extracellular] ⇌ Acetate [periplasm]

6. Acetate Reversible Transport via Proton Symport, periplasmatic (ACt2rpp)
   Acetate [periplasm] + H+ [periplasm] ⇌ Acetate [cytoplasm] + H+ [cytoplasm]

7. Adenine diffusion extracellular to periplasm (ADEtex)
   Adenine [extracellular] ⇌ Adenine [periplasm]

8. Adenosylcobalamin diffusion extracellular to periplasm (ADOCBLtex)
   Adenosylcobalamin [extracellular] ⇌ Adenosylcobalamin [periplasm]

9. Adenosylcobalamin transport via ABC system, periplasmatic (ADOCBLabcpp)
   Adenosylcobalamin [periplasm] + ATP [cytoplasm] + H2O [cytoplasm] → Adenosylcobalamin [cytoplasm] + ADP [cytoplasm] + H+ [cytoplasm] + phosphate [cytoplasm]

10. 2-Oxoglutarate diffusion extracellular to periplasm (AKGtex)
   2-Oxoglutarate [extracellular] ⇌ 2-Oxoglutarate [periplasm]

11. 2-oxoglutarate reversible transport via symport, periplasmatic (AKGt2rpp)
   2-Oxoglutarate [periplasm] + H+ [periplasm] ⇌ 2-Oxoglutarate [cytoplasm] + H+ [cytoplasm]

12. L-alanyl-L-aspartate diffusion extracellular to periplasm (ALAASPtex)
   L-alanyl-L-aspartate [extracellular] ⇌ L-alanyl-L-aspartate [periplasm]

13. L-alanyl-L-aspartate transport via ABC system, periplasmatic (ALAASPabcpp)
   L-alanyl-L-aspartate [periplasm] + ATP [cytoplasm] + H2O [cytoplasm] → ADP [cytoplasm] + L-alanyl-L-aspartate [cytoplasm] + H+ [cytoplasm] + phosphate [cytoplasm]

14. L-alanyl-L-glutamine diffusion extracellular to periplasm (ALAGLNtex)
   L-alanyl-L-glutamine [extracellular] ⇌ L-alanyl-L-glutamine [periplasm]

15. L-alanyl-L-glutamine transport via ABC system, periplasmatic (ALAGLNabcpp)
   L-alanyl-L-glutamine [periplasm] + ATP [cytoplasm] + H2O [cytoplasm] → ADP [cytoplasm] + L-alanyl-L-glutamine [cytoplasm] + H+ [cytoplasm] + phosphate [cytoplasm]

16. L-alanyl-L-glutamate diffusion extracellular to periplasm (ALAGLUtex)
   L-alanyl-L-glutamate [extracellular] ⇌ L-alanyl-L-glutamate [periplasm]

17. L-alanyl-L-glutamate transport via ABC system, periplasmatic (ALAGLUabcpp)
   L-alanyl-L-glutamate [periplasm] + ATP [cytoplasm] + H2O [cytoplasm] → ADP [cytoplasm] + L-alanyl-L-glutamate [cytoplasm] + H+ [cytoplasm] + phosphate [cytoplasm]

18. L-alanylglycine diffusion extracellular to periplasm (ALAGLYtex)
   L-alanylglycine [extracellular] ⇌ L-alanylglycine [periplasm]

19. L-alanylglycine transport via ABC system, periplasmatic (ALAGLYabcpp)
   L-alanylglycine [periplasm] + ATP [cytoplasm] + H2O [cytoplasm] → ADP [cytoplasm] + L-alanylglycine [cytoplasm] + H+ [cytoplasm] + phosphate [cytoplasm]

20. L-alanyl-L-histidine diffusion extracellular to periplasm (ALAHIStex)
   L-alanyl-L-histidine [extracellular] ⇌ L-alanyl-L-histidine [periplasm]

21. L-alanyl-L-histidine transport via ABC system, periplasmatic (ALAHISabcpp)
   L-alanyl-L-histidine [periplasm] + ATP [cytoplasm] + H2O [cytoplasm] → ADP [cytoplasm] + L-alanyl-L-histidine [cytoplasm] + H+ [cytoplasm] + phosphate [cytoplasm]

22. L-alanyl-L-leucine diffusion extracellular to periplasm (ALALEUtex)
   L-alanyl-L-leucine [extracellular] ⇌ L-alanyl-L-leucine [periplasm]

23. L-alanyl-L-leucine transport via ABC system, periplasmatic (ALALEUabcpp)
   L-alanyl-L-leucine [periplasm] + ATP [cytoplasm] + H2O [cytoplasm] → ADP [cytoplasm] + L-alanyl-L-leucine [cytoplasm] + H+ [cytoplasm] + phosphate [cytoplasm]

24. L-alanyl-L-threonine diffusion extracellular to periplasm (ALATHRtex)
   L-alanyl-L-threonine [extracellular] ⇌ L-alanyl-L-threonine [periplasm]

25. L-alanyl-L-threonine transport via ABC system, periplasmatic (ALATHRabcpp)
   L-alanyl-L-threonine [periplasm] + ATP [cytoplasm] + H2O [cytoplasm] → ADP [cytoplasm] + L-alanyl-L-threonine [cytoplasm] + H+ [cytoplasm] + phosphate [cytoplasm]

26. L-alanine diffusion extracellular to periplasm (ALA_Ltex)
   L-alanine [extracellular] ⇌ L-alanine [periplasm]

27. L-Alanine Reversible Transport via Proton Symport, periplasmatic (ALAt2rpp)
   L-alanine [periplasm] + H+ [periplasm] ⇌ L-alanine [cytoplasm] + H+ [cytoplasm]

28. 7-Amino Nitrozepam diffusion extracellular to periplasm (ANZPtex)
   7-Amino Nitrozepam [extracellular] ⇌ 7-Amino Nitrozepam [periplasm]

29. 7-Amino Nitrozepam transport, reversible, hypothetical reaction, periplasmatic (tANZPpp)
   7-Amino Nitrozepam [periplasm] ⇌ 7-Amino Nitrozepam [cytoplasm]

30. L-arginine diffusion extracellular to periplasm (ARG_Ltex)
   L-arginine [extracellular] ⇌ L-arginine [periplasm]

31. L arginine transport in via proton symport, periplasmatic (ARGt2pp)
   L-arginine [periplasm] + H+ [periplasm] → L-arginine [cytoplasm] + H+ [cytoplasm]

32. L-asparagine diffusion extracellular to periplasm (ASN_Ltex)
   L-asparagine [extracellular] ⇌ L-asparagine [periplasm]

33. L-asparagine reversible transport via proton symport, periplasmatic (ASNt2rpp)
   L-asparagine [periplasm] + H+ [periplasm] ⇌ L-asparagine [cytoplasm] + H+ [cytoplasm]

34. L-aspartate diffusion extracellular to periplasm (ASP_Ltex)
   L-aspartate [extracellular] ⇌ L-aspartate [periplasm]

35. L-aspartate reversible transport via proton symport, periplasmatic (ASPt2rpp)
   L-aspartate [periplasm] + H+ [periplasm] ⇌ L-aspartate [cytoplasm] + H+ [cytoplasm]

36. Biotin diffusion extracellular to periplasm (BTNtex)
   Biotin [extracellular] ⇌ Biotin [periplasm]

37. butyrate diffusion extracellular to periplasm (BUTtex)
   Butyrate [extracellular] ⇌ Butyrate [periplasm]

38. Butyrate Transport via Proton Symport, Reversible, periplasmatic (BUTt2rpp)
   Butyrate [periplasm] + H+ [periplasm] ⇌ Butyrate [cytoplasm] + H+ [cytoplasm]

39. Benzamide transport via proton symport, periplasm (BZAMt2rpp)
   Benzamide [periplasm] + H+ [periplasm] ⇌ Benzamide [cytoplasm] + H+ [cytoplasm]

40. beta-glucuronidase reaction product export Benzoate, periplasmatic (BZtepp)
   benzoate [cytoplasm] → benzoate [periplasm]

41. benzoate diffusion extracellular to periplasm (BZtex)
   benzoate [extracellular] ⇌ benzoate [periplasm]

42. chenodeoxycholate diffusion extracellular to periplasm (C02528tex)
   chenodeoxycholate [extracellular] ⇌ chenodeoxycholate [periplasm]

43. calcium(2+) diffusion extracellular to periplasm (CA2tex), EC 3.6.3.8
   calcium(2+) [extracellular] ⇌ calcium(2+) [periplasm]

44. Calcium transport via proton antiport, irreversible, periplasmatic (CAt4ipp)
   calcium(2+) [periplasm] + H+ [cytoplasm] → calcium(2+) [cytoplasm] + H+ [periplasm]

45. cadmium transport out via ABC system, periplasmatic (CD2abc1pp)
   ATP [cytoplasm] + Cadmium [cytoplasm] + H2O [cytoplasm] → ADP [cytoplasm] + Cadmium [periplasm] + H+ [cytoplasm] + phosphate [cytoplasm]

46. Cadmium diffusion extracellular to periplasm (CD2tex)
   Cadmium [extracellular] ⇌ Cadmium [periplasm]

47. L-cysteinylglycine diffusion extracellular to periplasm (CGLYtex)
   L-cysteinylglycine [extracellular] ⇌ L-cysteinylglycine [periplasm]

48. L-cysteinylglycine transport via ABC system, periplasmatic (CGLYabcpp)
   ATP [cytoplasm] + L-cysteinylglycine [periplasm] + H2O [cytoplasm] → ADP [cytoplasm] + L-cysteinylglycine [cytoplasm] + H+ [cytoplasm] + phosphate [cytoplasm]

49. Chloramphenicol diffusion extracellular to periplasm (CHLPHNCLtex)
   Chloramphenicol [extracellular] ⇌ Chloramphenicol [periplasm]

50. Chloramphenicol transport, reversible, hypothetical reaction, periplasmatic (tCAPpp)
   Chloramphenicol [periplasm] ⇌ Chloramphenicol [cytoplasm]

51. Cholate diffusion extracellular to periplasm (CHOLATEtex)
   Cholate [extracellular] ⇌ Cholate [periplasm]

52. Chloride diffusion extracellular to periplasm (CLtex)
   Chloride [extracellular] ⇌ Chloride [periplasm]

53. Major Facilitator(MFS) TCDB:2.A.1.14.6, periplasmatic (r2137pp)
   Chloride [periplasm] ⇌ Chloride [cytoplasm]

54. carbon dioxide diffusion extracellular to periplasm (CO2tex)
   CO2 [extracellular] ⇌ CO2 [periplasm]

55. CO2 Transporter via Diffusion, periplasmatic (CO2tpp)
   CO2 [periplasm] ⇌ CO2 [cytoplasm]

56. Co2+ diffusion extracellular to periplasm (COBALT2tex)
   Co2+ [extracellular] ⇌ Co2+ [periplasm]

57. cobalt transport in/out via permease (no H+), periplasmatic (COBALTt5pp)
   Co2+ [cytoplasm] ⇌ Co2+ [periplasm]

58. Cu2+ diffusion extracellular to periplasm (CU2tex)
   Cu2+ [extracellular] ⇌ Cu2+ [periplasm]

59. Copper transport via ABC system, periplasmatic (Cuabcpp)
   ATP [cytoplasm] + Cu2+ [periplasm] + H2O [cytoplasm] → ADP [cytoplasm] + Cu2+ [cytoplasm] + H+ [cytoplasm] + phosphate [cytoplasm]

60. Copper export via ATPase, periplasmatic (Cut1pp)
   ATP [cytoplasm] + Cu2+ [cytoplasm] + H2O [cytoplasm] → ADP [cytoplasm] + Cu2+ [periplasm] + H+ [cytoplasm] + phosphate [cytoplasm]

61. L-cysteine diffusion extracellular to periplasm (CYS_Ltex)
   L-cysteine [extracellular] ⇌ L-cysteine [periplasm]

62. L-cysteine reversible transport via proton symport, periplasmatic (CYSt2rpp)
   L-cysteine [periplasm] + H+ [periplasm] ⇌ L-cysteine [cytoplasm] + H+ [cytoplasm]

63. Clonazepam diffusion extracellular to periplasm (CZPtex)
   Clonazepam [extracellular] ⇌ Clonazepam [periplasm]

64. Clonazepam transport, reversible, hypothetical reaction, periplasmatic (tCZPpp)
   Clonazepam [periplasm] ⇌ Clonazepam [cytoplasm]

65. deoxycholic acid diffusion extracellular to periplasm (DCHACtex)
   deoxycholic acid [extracellular] ⇌ deoxycholic acid [periplasm]

66. glycochenodeoxycholate diffusion extracellular to periplasm (DGCHOLtex)
   glycochenodeoxycholate [extracellular] ⇌ glycochenodeoxycholate [periplasm]

67. Fe2+ diffusion extracellular to periplasm (FE2tex)
   Fe2+ [extracellular] ⇌ Fe2+ [periplasm]

68. iron (II) transport via ABC system, periplasmatic (FE2abcpp)
   ATP [cytoplasm] + Fe2+ [periplasm] + H2O [cytoplasm] → ADP [cytoplasm] + Fe2+ [cytoplasm] + H+ [cytoplasm] + phosphate [cytoplasm]

69. Fe3+ diffusion extracellular to periplasm (FE3tex)
   Fe3+ [extracellular] ⇌ Fe3+ [periplasm]

70. iron (III) transport via ABC system, periplasmatic (FE3abcpp), EC 3.6.3.30
   ATP [cytoplasm] + Fe3+ [periplasm] + H2O [cytoplasm] → ADP [cytoplasm] + Fe3+ [cytoplasm] + H+ [cytoplasm] + phosphate [cytoplasm]

71. Folate diffusion extracellular to periplasm (FOLtex)
   Folate [extracellular] ⇌ Folate [periplasm]

72. FOLt, periplasmatic (FOLtpp)
   Folate [periplasm] + H+ [periplasm] ⇌ Folate [cytoplasm] + H+ [cytoplasm]

73. Fumarate diffusion extracellular to periplasm (FUMtex)
   Fumarate [extracellular] ⇌ Fumarate [periplasm]

74. fumarate reversible transport via symport, periplasmatic (FUMt2rpp)
   Fumarate [periplasm] + H+ [periplasm] ⇌ Fumarate [cytoplasm] + H+ [cytoplasm]

75. D-Galactose diffusion extracellular to periplasm (GALtex)
   D-Galactose [extracellular] ⇌ D-Galactose [periplasm]

76. D-Galactose Transport via Proton Symport, periplasmatic (GALt2_2pp)
   D-Galactose [periplasm] + 2 H+ [periplasm] ⇌ D-Galactose [cytoplasm] + 2 H+ [cytoplasm]

77. Glycocholate diffusion extracellular to periplasm (GCHOLAtex)
   glycocholate [extracellular] ⇌ glycocholate [periplasm]

78. D-gluconate diffusion extracellular to periplasm (GLCNtex)
   D-gluconate [extracellular] ⇌ D-gluconate [periplasm]

79. D-gluconate transport via proton symport, reversible, periplasmatic (GLCNt2rpp)
   D-gluconate [periplasm] + H+ [periplasm] ⇌ D-gluconate [cytoplasm] + H+ [cytoplasm]

80. D-glucose diffusion extracellular to periplasm (GLC_Dtex)
   D-glucose [extracellular] ⇌ D-glucose [periplasm]

81. D-glucose transport in via proton symport, periplasmatic (GLCt2pp)
   D-glucose [periplasm] + H+ [periplasm] → D-glucose [cytoplasm] + H+ [cytoplasm]

82. L-glutamine diffusion extracellular to periplasm (GLN_Ltex)
   L-glutamine [extracellular] ⇌ L-glutamine [periplasm]

83. L-glutamine transport via ABC system, periplasmatic (GLNabcpp), EC 3.6.3.21
   ATP [cytoplasm] + L-glutamine [periplasm] + H2O [cytoplasm] → ADP [cytoplasm] + L-glutamine [cytoplasm] + H+ [cytoplasm] + phosphate [cytoplasm]

84. L-glutamate diffusion extracellular to periplasm (GLU_Ltex)
   L-glutamate [extracellular] ⇌ L-glutamate [periplasm]

85. Na+/glutamate symport (reversible), periplasmatic (GLUt4rpp)
   L-glutamate [periplasm] + Sodium [periplasm] ⇌ L-glutamate [cytoplasm] + Sodium [cytoplasm]

86. Glycyl-L-asparagine diffusion extracellular to periplasm (GLYASNtex)
   Glycyl-L-asparagine [extracellular] ⇌ Glycyl-L-asparagine [periplasm]

87. Glycyl-L-asparagine transport via ABC system, periplasmatic (GLYASNabcpp)
   ATP [cytoplasm] + Glycyl-L-asparagine [periplasm] + H2O [cytoplasm] → ADP [cytoplasm] + Glycyl-L-asparagine [cytoplasm] + H+ [cytoplasm] + phosphate [cytoplasm]

88. Glycyl-L-aspartate diffusion extracellular to periplasm (GLYASPtex)
   Glycyl-L-aspartate [extracellular] ⇌ Glycyl-L-aspartate [periplasm]

89. Glycyl-L-aspartate transport via ABC system, periplasmatic (GLYASPabcpp)
   ATP [cytoplasm] + Glycyl-L-aspartate [periplasm] + H2O [cytoplasm] → ADP [cytoplasm] + Glycyl-L-aspartate [cytoplasm] + H+ [cytoplasm] + phosphate [cytoplasm]

90. glycine betaine diffusion extracellular to periplasm (GLYBtex)
   glycine betaine [extracellular] ⇌ glycine betaine [periplasm]

91. Glycine betaine transport via ABC system, periplasmatic (GLYBabcpp)
   ATP [cytoplasm] + glycine betaine [periplasm] + H2O [cytoplasm] → ADP [cytoplasm] + glycine betaine [cytoplasm] + H+ [cytoplasm] + phosphate [cytoplasm]

92. Gly-Cys diffusion extracellular to periplasm (GLYCYStex)
   Gly-Cys [extracellular] ⇌ Gly-Cys [periplasm]

93. Gly-Cys ABC transporter, periplasmatic (GLYCYSabcpp)
   ATP [cytoplasm] + Gly-Cys [periplasm] + H2O [cytoplasm] → ADP [cytoplasm] + Gly-Cys [cytoplasm] + H+ [cytoplasm] + phosphate [cytoplasm]

94. Glycerol diffusion extracellular to periplasm (GLYCtex)
   Glycerol [extracellular] ⇌ Glycerol [periplasm]

95. Glycerol Transport via Channel, periplasmatic (GLYCtpp)
   Glycerol [cytoplasm] ⇌ Glycerol [periplasm]

96. Glycyl-L-glutamine diffusion extracellular to periplasm (GLYGLNtex)
   Glycyl-L-glutamine [extracellular] ⇌ Glycyl-L-glutamine [periplasm]

97. Glycyl-L-glutamine transport via ABC system, periplasmatic (GLYGLNabcpp)
   ATP [cytoplasm] + Glycyl-L-glutamine [periplasm] + H2O [cytoplasm] → ADP [cytoplasm] + Glycyl-L-glutamine [cytoplasm] + H+ [cytoplasm] + phosphate [cytoplasm]

98. Glycyl-L-glutamate diffusion extracellular to periplasm (GLYGLUtex)
   Glycyl-L-glutamate [extracellular] ⇌ Glycyl-L-glutamate [periplasm]

99. Glycyl-L-glutamate transport via ABC system, periplasmatic (GLYGLUabcpp)
   ATP [cytoplasm] + Glycyl-L-glutamate [periplasm] + H2O [cytoplasm] → ADP [cytoplasm] + Glycyl-L-glutamate [cytoplasm] + H+ [cytoplasm] + phosphate [cytoplasm]

100. Glycylleucine diffusion extracellular to periplasm (GLYLEUtex)
   Glycylleucine [extracellular] ⇌ Glycylleucine [periplasm]

101. Transport of Glycylleucine by the Apical Pept1 Amino Acid Transporters, periplasmatic (GLYLEUPEPT1tcpp)
   Glycylleucine [periplasm] + H+ [periplasm] → Glycylleucine [cytoplasm] + H+ [cytoplasm]

102. Glycyl-L-methionine diffusion extracellular to periplasm (GLYMETtex)
   Glycyl-L-methionine [extracellular] ⇌ Glycyl-L-methionine [periplasm]

103. Glycyl-L-methionine transport via ABC system, periplasmatic (GLYMETabcpp)
   ATP [cytoplasm] + Glycyl-L-methionine [periplasm] + H2O [cytoplasm] → ADP [cytoplasm] + Glycyl-L-methionine [cytoplasm] + H+ [cytoplasm] + phosphate [cytoplasm]

104. Glycylphenylalanine diffusion extracellular to periplasm (GLYPHEtex)
   Glycylphenylalanine [extracellular] ⇌ Glycylphenylalanine [periplasm]

105. Glycyl-L-phenylalanine transport via ABC system, periplasmatic (GLYPHEabcpp)
   ATP [cytoplasm] + Glycylphenylalanine [periplasm] + H2O [cytoplasm] → ADP [cytoplasm] + Glycylphenylalanine [cytoplasm] + H+ [cytoplasm] + phosphate [cytoplasm]

106. Glycylproline diffusion extracellular to periplasm (GLYPROtex)
   Glycylproline [extracellular] ⇌ Glycylproline [periplasm]

107. Glycyl-L-proline transport via ABC system, periplasmatic (GLYPROabcpp)
   ATP [cytoplasm] + Glycylproline [periplasm] + H2O [cytoplasm] → ADP [cytoplasm] + Glycylproline [cytoplasm] + H+ [cytoplasm] + phosphate [cytoplasm]

108. Glycyl-L-tyrosine diffusion extracellular to periplasm (GLYTYRtex)
   Glycyl-L-tyrosine [extracellular] ⇌ Glycyl-L-tyrosine [periplasm]

109. Glycyl-L-tyrosine transport via ABC system, periplasmatic (GLYTYRabcpp)
   ATP [cytoplasm] + Glycyl-L-tyrosine [periplasm] + H2O [cytoplasm] → ADP [cytoplasm] + Glycyl-L-tyrosine [cytoplasm] + H+ [cytoplasm] + phosphate [cytoplasm]

110. Glycine diffusion extracellular to periplasm (GLYtex)
   Glycine [extracellular] ⇌ Glycine [periplasm]

111. Water diffusion extracellular to periplasm (H2Otex)
   H2O [extracellular] ⇌ H2O [periplasm]

112. H2O Transport via Diffusion, periplasmatic (H2Otpp)
   H2O [periplasm] ⇌ H2O [cytoplasm]

113. Hydrogen sulfide diffusion extracellular to periplasm (H2Stex)
   Hydrogen sulfide [extracellular] ⇌ Hydrogen sulfide [periplasm]

114. h2s transport (diffusion), periplasmatic (H2Stpp)
   Hydrogen sulfide [periplasm] ⇌ Hydrogen sulfide [cytoplasm]

115. Mercury (Hg+2) ABC transporter, periplasmatic (HG2abcpp)
   ATP [cytoplasm] + H2O [cytoplasm] + Hg2+ [cytoplasm] → ADP [cytoplasm] + H+ [cytoplasm] + Hg2+ [periplasm] + phosphate [cytoplasm]

116. Hg2+ diffusion extracellular to periplasm (HG2tex)
   Hg2+ [extracellular] ⇌ Hg2+ [periplasm]

117. L-histidine diffusion extracellular to periplasm (HIS_Ltex)
   L-histidine [extracellular] ⇌ L-histidine [periplasm]

118. L-histidine reversible transport via proton symport, periplasmatic (HISt2rpp)
   H+ [periplasm] + L-histidine [periplasm] ⇌ H+ [cytoplasm] + L-histidine [cytoplasm]

119. Hypoxanthine diffusion extracellular to periplasm (HXANtex)
   Hypoxanthine [extracellular] ⇌ Hypoxanthine [periplasm]

120. Hypoxanthine Transport, periplasmatic (HYXNtpp)
   Hypoxanthine [periplasm] ⇌ Hypoxanthine [cytoplasm]

121. proton diffusion extracellular to periplasm (Htex)
   H+ [extracellular] ⇌ H+ [periplasm]

122. L-isoleucine diffusion extracellular to periplasm (ILE_Ltex)
   L-isoleucine [extracellular] ⇌ L-isoleucine [periplasm]

123. L-isoleucine reversible transport via proton symport, periplasmatic (ILEt2rpp)
   H+ [periplasm] + L-isoleucine [periplasm] ⇌ H+ [cytoplasm] + L-isoleucine [cytoplasm]

124. potassium diffusion extracellular to periplasm (Ktex)
   potassium [extracellular] ⇌ potassium [periplasm]

125. potassium transport via uniport reversible (facilitated diffusion), periplasmatic (Kt1rpp)
   potassium [periplasm] ⇌ potassium [cytoplasm]

126. ZN2t4, periplasmatic (ZN2t4pp)
   H+ [periplasm] + potassium [periplasm] + Zinc [cytoplasm] ⇌ H+ [cytoplasm] + potassium [cytoplasm] + Zinc [periplasm]

127. Zinc diffusion extracellular to periplasm (ZN2tex)
   Zinc [extracellular] ⇌ Zinc [periplasm]

128. L-lactate diffusion extracellular to periplasm (LAC_Ltex)
   L-lactate [extracellular] ⇌ L-lactate [periplasm]

129. L-Lactate Reversible Transport via Proton Symport, periplasmatic (L_LACt2rpp)
   H+ [periplasm] + L-lactate [periplasm] ⇌ H+ [cytoplasm] + L-lactate [cytoplasm]

130. L-leucine diffusion extracellular to periplasm (LEU_Ltex)
   L-leucine [extracellular] ⇌ L-leucine [periplasm]

131. L-leucine reversible transport via proton symport, periplasmatic (LEUt2rpp)
   H+ [periplasm] + L-leucine [periplasm] ⇌ H+ [cytoplasm] + L-leucine [cytoplasm]

132. L-lysine diffusion extracellular to periplasm (LYS_Ltex)
   L-lysine [extracellular] ⇌ L-lysine [periplasm]

133. L-lysine transport out via proton antiport reversible, periplasmatic (LYSt3rpp)
   H+ [periplasm] + L-lysine [cytoplasm] ⇌ H+ [cytoplasm] + L-lysine [periplasm]

134. Glycodeoxycholic Acid diffusion extracellular to periplasm (M01989tex)
   Glycodeoxycholic Acid [extracellular] ⇌ Glycodeoxycholic Acid [periplasm]

135. (S)-malate(2-) diffusion extracellular to periplasm (MAL_Ltex)
   L-malate [extracellular] ⇌ L-malate [periplasm]

136. L-malate reversible transport via proton symport, periplasmatic (MALt2rpp)
   H+ [periplasm] + L-malate [periplasm] ⇌ H+ [cytoplasm] + L-malate [cytoplasm]

137. L-methionyl-L-alanine diffusion extracellular to periplasm (METALAtex)
   L-methionyl-L-alanine [extracellular] ⇌ L-methionyl-L-alanine [periplasm]

138. L-methionyl-L-alanine transport via ABC system, periplasmatic (METALAabcpp)
   ATP [cytoplasm] + H2O [cytoplasm] + L-methionyl-L-alanine [periplasm] → ADP [cytoplasm] + H+ [cytoplasm] + L-methionyl-L-alanine [cytoplasm] + phosphate [cytoplasm]

139. L-methionine-R-sulfoxide diffusion extracellular to periplasm (METSOX_R_Ltex)
   L-methionine-R-sulfoxide [extracellular] ⇌ L-methionine-R-sulfoxide [periplasm]

140. L-methionine R-oxide transport via ABC system, periplasmatic (METSOX2abcpp)
   ATP [cytoplasm] + H2O [cytoplasm] + L-methionine-R-sulfoxide [periplasm] → ADP [cytoplasm] + H+ [cytoplasm] + L-methionine-R-sulfoxide [cytoplasm] + phosphate [cytoplasm]

141. L-Methionine Sulfoxide diffusion extracellular to periplasm (METSOX_S_Ltex)
   L-Methionine Sulfoxide [extracellular] ⇌ L-Methionine Sulfoxide [periplasm]

142. L-methionine S-oxide transport via ABC system, periplasmatic (METSOX1abcpp)
   ATP [cytoplasm] + H2O [cytoplasm] + L-Methionine Sulfoxide [periplasm] → ADP [cytoplasm] + H+ [cytoplasm] + L-Methionine Sulfoxide [cytoplasm] + phosphate [cytoplasm]

143. D-Methionine diffusion extracellular to periplasm (MET_Dtex)
   D-Methionine [extracellular] ⇌ D-Methionine [periplasm]

144. D-methionine transport via ABC system, periplasmatic (METDabcpp)
   ATP [cytoplasm] + H2O [cytoplasm] + D-Methionine [periplasm] → ADP [cytoplasm] + H+ [cytoplasm] + D-Methionine [cytoplasm] + phosphate [cytoplasm]

145. L-methionine diffusion extracellular to periplasm (MET_Ltex)
   L-methionine [extracellular] ⇌ L-methionine [periplasm]

146. L-methionine transport via ABC system, periplasmatic (METabcpp)
   ATP [cytoplasm] + H2O [cytoplasm] + L-methionine [periplasm] → ADP [cytoplasm] + H+ [cytoplasm] + L-methionine [cytoplasm] + phosphate [cytoplasm]

147. magnesium diffusion extracellular to periplasm (MG2tex)
   magnesium [extracellular] ⇌ magnesium [periplasm]

148. magnesium transport via ABC system, periplasmatic (MG2abcpp)
   ATP [cytoplasm] + H2O [cytoplasm] + magnesium [periplasm] → ADP [cytoplasm] + H+ [cytoplasm] + magnesium [cytoplasm] + phosphate [cytoplasm]

149. magnesium transport in/out via permease (no H+), periplasmatic (MGt5pp)
   magnesium [cytoplasm] ⇌ magnesium [periplasm]

150. Menaquinone Secretion/ Uptake (Menaquinone 8), periplasmatic (MK8tpp)
   Menaquinone 8 [cytoplasm] ⇌ Menaquinone 8 [periplasm]

151. Menaquinone 8 diffusion extracellular to periplasm (MQN8tex)
   Menaquinone 8 [extracellular] ⇌ Menaquinone 8 [periplasm]

152. Mn2+ diffusion extracellular to periplasm (MN2tex)
   Mn2+ [extracellular] ⇌ Mn2+ [periplasm]

153. manganese transport in via proton symport, periplasmatic (MNt2pp)
   H+ [periplasm] + Mn2+ [periplasm] → H+ [cytoplasm] + Mn2+ [cytoplasm]

154. Sodium diffusion extracellular to periplasm (NA1tex)
   Sodium [extracellular] ⇌ Sodium [periplasm]

155. nark, periplasmatic (NARKpp)
   Nitrite [cytoplasm] → Nitrite [periplasm]

156. Nitrite diffusion extracellular to periplasm (NO2tex)
   Nitrite [extracellular] ⇌ Nitrite [periplasm]

157. Sodium Proton Antiporter (H:Na Is 1:1), periplasmatic (NAt3_1pp)
   H+ [periplasm] + Sodium [cytoplasm] ⇌ H+ [cytoplasm] + Sodium [periplasm]

158. Nicotinamide transport by proton symport reversible, periplasmatic (NCAMt2rpp)
   H+ [cytoplasm] + Nicotinamide [cytoplasm] ⇌ H+ [periplasm] + Nicotinamide [periplasm]

159. Nicotinamide diffusion extracellular to periplasm (NCAMtex)
   Nicotinamide [extracellular] ⇌ Nicotinamide [periplasm]

160. Nitrosochloramphenicol diffusion extracellular to periplasm (NCHLPHNCLtex)
   Nitrosochloramphenicol [extracellular] ⇌ Nitrosochloramphenicol [periplasm]

161. Nitrosochloramphenicol transport, reversible, hypothetical reaction, periplasmatic (tNCAPpp)
   Nitrosochloramphenicol [periplasm] ⇌ Nitrosochloramphenicol [cytoplasm]

162. Transport of Ammonium ion, periplasmatic (NH4tbpp)
   Ammonium [periplasm] ⇌ Ammonium [cytoplasm]

163. Ammonium diffusion extracellular to periplasm (NH4tex)
   Ammonium [extracellular] ⇌ Ammonium [periplasm]

164. nickel diffusion extracellular to periplasm (NI2tex)
   nickel [extracellular] ⇌ nickel [periplasm]

165. nickel transport via ABC system, periplasmatic (NIabcpp)
   ATP [cytoplasm] + H2O [cytoplasm] + nickel [periplasm] → ADP [cytoplasm] + H+ [cytoplasm] + nickel [cytoplasm] + phosphate [cytoplasm]

166. Nitrazepam, Benzalin, Neozepam diffusion extracellular to periplasm (NZPtex)
   Nitrazepam, Benzalin, Neozepam [extracellular] ⇌ Nitrazepam, Benzalin, Neozepam [periplasm]

167. Nitrazepam transport, reversible, hypothetical reaction, periplasmatic (tNZPpp)
   Nitrazepam, Benzalin, Neozepam [periplasm] ⇌ Nitrazepam, Benzalin, Neozepam [cytoplasm]

168. O2 transport in via diffusion, periplasmatic (O2t5ipp)
   O2 [periplasm] → O2 [cytoplasm]

169. O2 diffusion extracellular to periplasm (O2tex)
   O2 [extracellular] ⇌ O2 [periplasm]

170. Lead diffusion extracellular to periplasm (PBtex)
   Lead [extracellular] ⇌ Lead [periplasm]

171. Lead (Pb+2) ABC transporter, periplasmatic (PBtpp)
   ATP [cytoplasm] + H2O [cytoplasm] + Lead [cytoplasm] → ADP [cytoplasm] + H+ [cytoplasm] + Lead [periplasm] + phosphate [cytoplasm]

172. Protoheme diffusion extracellular to periplasm (PHEMEtex)
   Protoheme [extracellular] ⇌ Protoheme [periplasm]

173. Heme transport via ABC system, periplasmatic (HEMEtipp)
   ATP [cytoplasm] + H2O [cytoplasm] + Protoheme [periplasm] → ADP [cytoplasm] + H+ [cytoplasm] + Protoheme [cytoplasm] + phosphate [cytoplasm]

174. L-phenylalanine diffusion extracellular to periplasm (PHE_Ltex)
   L-phenylalanine [extracellular] ⇌ L-phenylalanine [periplasm]

175. L-phenylalanine reversible transport via proton symport, periplasmatic (PHEt2rpp)
   H+ [periplasm] + L-phenylalanine [periplasm] ⇌ H+ [cytoplasm] + L-phenylalanine [cytoplasm]

176. Pimelate diffusion extracellular to periplasm (PIMEtex)
   Pimelate [extracellular] ⇌ Pimelate [periplasm]

177. pimelate transport via diffusion, reversible, periplasmatic (PIMEtrpp)
   Pimelate [periplasm] ⇌ Pimelate [cytoplasm]

178. Transport of Orthophosphate, periplasmatic (PIt6bpp)
   H+ [periplasm] + phosphate [periplasm] ⇌ H+ [cytoplasm] + phosphate [cytoplasm]

179. hydrogenphosphate diffusion extracellular to periplasm (PItex)
   phosphate [extracellular] ⇌ phosphate [periplasm]

180. (R)-Pantothenate diffusion extracellular to periplasm (PNTO_Rtex)
   (R)-Pantothenate [extracellular] ⇌ (R)-Pantothenate [periplasm]

181. Pantothenate sodium symporter, periplasmatic (PNTOt4pp)
   Sodium [periplasm] + (R)-Pantothenate [periplasm] → Sodium [cytoplasm] + (R)-Pantothenate [cytoplasm]

182. Diphosphate export via proton symport, periplasmatic (PPIt2epp)
   H+ [cytoplasm] + Diphosphate [cytoplasm] → H+ [periplasm] + Diphosphate [periplasm]

183. Diphosphate diffusion extracellular to periplasm (PPItex)
   Diphosphate [extracellular] ⇌ Diphosphate [periplasm]

184. L-proline diffusion extracellular to periplasm (PRO_Ltex)
   L-proline [extracellular] ⇌ L-proline [periplasm]

185. Transport of Proline via Pat4, periplasmatic (PROPAT4tepp)
   L-proline [periplasm] ⇌ L-proline [cytoplasm]

186. L-proline transport via ABC system, periplasmatic (PROabcpp)
   ATP [cytoplasm] + H2O [cytoplasm] + L-proline [periplasm] → ADP [cytoplasm] + H+ [cytoplasm] + phosphate [cytoplasm] + L-proline [cytoplasm]

187. L proline transport in via proton symport, periplasmatic (PROt2pp)
   H+ [periplasm] + L-proline [periplasm] → H+ [cytoplasm] + L-proline [cytoplasm]

188. Na+/Proline-L Symporter, periplasmatic (PROt4pp)
   Sodium [periplasm] + L-proline [periplasm] → Sodium [cytoplasm] + L-proline [cytoplasm]

189. Putrescine diffusion extracellular to periplasm (PTRCtex)
   Putrescine [extracellular] ⇌ Putrescine [periplasm]

190. putrescine transport in via proton symport, periplasmatic (PTRCt2pp)
   H+ [periplasm] + Putrescine [periplasm] → H+ [cytoplasm] + Putrescine [cytoplasm]

191. Pyridoxine diffusion extracellular to periplasm (PYDXNtex)
   Pyridoxine [extracellular] ⇌ Pyridoxine [periplasm]

192. Pyridoxine transport via ECF transporter, periplasmatic (PYDXNabcpp)
   ATP [cytoplasm] + H2O [cytoplasm] + Pyridoxine [periplasm] → ADP [cytoplasm] + H+ [cytoplasm] + phosphate [cytoplasm] + Pyridoxine [cytoplasm]

193. pyruvate diffusion extracellular to periplasm (PYRtex)
   Pyruvate [extracellular] ⇌ Pyruvate [periplasm]

194. Transport of Pyruvate Reversible via Proton Symport, periplasmatic (PYRt2rpp)
   H+ [periplasm] + Pyruvate [periplasm] ⇌ H+ [cytoplasm] + Pyruvate [cytoplasm]

195. Riboflavin diffusion extracellular to periplasm (RIBFLVtex)
   Riboflavin [extracellular] ⇌ Riboflavin [periplasm]

196. riboflavin transport in via proton symport reversible, periplasmatic (RIBFLVt2rpp)
   H+ [periplasm] + Riboflavin [periplasm] ⇌ H+ [cytoplasm] + Riboflavin [cytoplasm]

197. L-serine diffusion extracellular to periplasm (SER_Ltex)
   L-serine [extracellular] ⇌ L-serine [periplasm]

198. Major Facilitator (Mfs) Tcdb:2.A.18.8.1, periplasmatic (r2471pp)
   H+ [periplasm] + L-serine [periplasm] → H+ [cytoplasm] + L-serine [cytoplasm]

199. Major Facilitator (Mfs) Tcdb:2.A.1.44.1, periplasmatic (r2526pp)
   L-serine [periplasm] ⇌ L-serine [cytoplasm]

200. sulfate diffusion extracellular to periplasm (SO4tex)
   sulfate [extracellular] ⇌ sulfate [periplasm]

201. sulfate transport in via proton symport, periplasmatic (SO4t2pp)
   H+ [periplasm] + sulfate [periplasm] ⇌ H+ [cytoplasm] + sulfate [cytoplasm]

202. Spermidine diffusion extracellular to periplasm (SPMDtex)
   Spermidine [extracellular] ⇌ Spermidine [periplasm]

203. spermidine transport via ABC system, periplasmatic (SPMDabcpp), EC 3.6.3.31
   ATP [cytoplasm] + H2O [cytoplasm] + Spermidine [periplasm] → ADP [cytoplasm] + H+ [cytoplasm] + phosphate [cytoplasm] + Spermidine [cytoplasm]

204. Succinate diffusion extracellular to periplasm (SUCCtex)
   Succinate [extracellular] ⇌ Succinate [periplasm]

205. succinate transport via proton symport, periplasmatic (SUCCt2rpp)
   H+ [periplasm] + Succinate [periplasm] ⇌ H+ [cytoplasm] + Succinate [cytoplasm]

206. Taurine diffusion extracellular to periplasm (TAURtex)
   Taurine [extracellular] ⇌ Taurine [periplasm]

207. Taurocholate diffusion extracellular to periplasm (TCHOLAtex)
   taurocholate [extracellular] ⇌ taurocholate [periplasm]

208. taurochenodeoxycholate diffusion extracellular to periplasm (TDCHOLAtex)
   taurochenodeoxycholate [extracellular] ⇌ taurochenodeoxycholate [periplasm]

209. Taurodeoxycholic acid diffusion extracellular to periplasm (TDECHOLAtex)
   Taurodeoxycholic acid [extracellular] ⇌ Taurodeoxycholic acid [periplasm]

210. Thiamin diffusion extracellular to periplasm (THMtex)
   Thiamin [extracellular] ⇌ Thiamin [periplasm]

211. Thiamine Transport in via Proton Antiport, periplasmatic (THMt3pp)
   H+ [cytoplasm] + Thiamin [periplasm] ⇌ H+ [periplasm] + Thiamin [cytoplasm]

212. Thymidine diffusion extracellular to periplasm (THYMDtex)
   Thymidine [extracellular] ⇌ Thymidine [periplasm]

213. Thymidine Transport in via Proton Symport Reversible, periplasmatic (THMDt2rpp)
   H+ [periplasm] + Thymidine [periplasm] ⇌ H+ [cytoplasm] + Thymidine [cytoplasm]

214. Urea diffusion extracellular to periplasm (UREAtex)
   Urea [extracellular] ⇌ Urea [periplasm]

215. Urea Transport via Facilitate Diffusion, periplasmatic (UREAtpp)
   Urea [periplasm] ⇌ Urea [cytoplasm]

216. L-valine diffusion extracellular to periplasm (VAL_Ltex)
   L-valine [extracellular] ⇌ L-valine [periplasm]

217. L-valine reversible transport via proton symport, periplasmatic (VALt2rpp)
   H+ [periplasm] + L-valine [periplasm] ⇌ H+ [cytoplasm] + L-valine [cytoplasm]